One subsystem of Pelethosoma_sp944332155_corn_gapFilled_adapted (ParkinsonLab/Chicken_microbiome), a genome-scale metabolic model of an organism or community that the file does not name: 13 reactions and 3 genes.

reaction | equation | compartment | EC | gene rule | PMID
Adenosine:phosphate alpha-D-ribosyltransferase | Phosphate + Adenosine ⇌ Adenine + Ribose 1-phosphate | cytosol | 2.4.2.1 | k141_139_5759_5061 | -
Deoxyadenosine:orthophosphate ribosyltransferase | Phosphate + Deoxyadenosine ⇌ Adenine + deoxyribose-1-phosphate | cytosol | 2.4.2.1 | k141_139_5759_5061 | -
Deoxyguanosine:orthophosphate ribosyltransferase | Phosphate + Deoxyguanosine ⇌ Guanine + deoxyribose-1-phosphate | cytosol | 2.4.2.2, 2.4.2.4 | k141_139_5759_5061 or k141_161_6095_4923 | -
GMP:diphosphate 5-phospho-alpha-D-ribosyltransferase | PRPP + Guanine → PPi + H+ + GMP | cytosol | 2.4.2.8 | k141_16_1402_878 | -
guanosine:phosphate alpha-D-ribosyltransferase | Phosphate + Guanosine ⇌ Ribose 1-phosphate + Guanine | cytosol | 2.4.2.1 | k141_139_5759_5061 | -
inosine:phosphate alpha-D-ribosyltransferase | Phosphate + Inosine ⇌ Ribose 1-phosphate + HYXN | cytosol | 2.4.2.1 | k141_139_5759_5061 | -
Deoxyinosine:orthophosphate ribosyltransferase | Phosphate + Deoxyinosine ⇌ HYXN + deoxyribose-1-phosphate | cytosol | 2.4.2.2, 2.4.2.4 | k141_139_5759_5061 or k141_161_6095_4923 | -
deoxyuridine:orthophosphate 2-deoxy-D-ribosyltransferase | Phosphate + Deoxyuridine ⇌ deoxyribose-1-phosphate + Uracil | cytosol | 2.4.2.2, 2.4.2.4 | k141_139_5759_5061 or k141_161_6095_4923 | -
purine-nucleoside:phosphate ribosyltransferase | Phosphate + Nebularine ⇌ Ribose 1-phosphate + Purine | cytosol | 2.4.2.1 | k141_139_5759_5061 | -
N-Ribosylnicotinamide:orthophosphate ribosyltransferase | Phosphate + N-Ribosylnicotinamide → H+ + Ribose 1-phosphate + Nicotinamide | cytosol | 2.4.2.1 | k141_139_5759_5061 | -
Nicotinate D-ribonucleoside:orthophosphate ribosyltransferase | Phosphate + Nicotinate D-ribonucleoside → H+ + Ribose 1-phosphate + Niacin | cytosol | 2.4.2.1 | k141_139_5759_5061 | -
Xanthosine:orthophosphate ribosyltransferase | Phosphate + Xanthosine → Ribose 1-phosphate + XAN | cytosol | 2.4.2.1 | k141_139_5759_5061 | -
XMP:pyrophosphate phosphoribosyltransferase | PRPP + XAN → PPi + H+ + XMP | cytosol | 2.4.2.8 | k141_16_1402_878 | -

Genes: k141_16_1402_878, k141_139_5759_5061, k141_161_6095_4923

Subsystem: xanthine and xanthosine salvage